A KEGG organism pathway
Organism: Dysgonomonas sp. HDW5B (Prokaryotes > Bacteria > Bacteroidota > Dysgonomonas)
The steps and any description are KEGG's general ones. This genome's genes are matched to them by orthology.
Only part of this genome's gene assignments is listed here.

[Reactions]
- 1-Acyl-sn-glycerol 3-phosphate => Phosphatidate. Phosphatidate + CoA <=> 1-Acyl-sn-glycerol 3-phosphate + Acyl-CoA (R02241, EC 2.3.1.51). Catalysed by 1-acyl-sn-glycerol-3-phosphate acyltransferase: G7051_00905, G7051_04680, G7051_15750.
- Digalactosyl-diacylglycerol => 1,2-Diacyl-3-beta-D-galactosyl-sn-glycerol. Digalactosyl-diacylglycerol + H2O <=> 1,2-Diacyl-3-beta-D-galactosyl-sn-glycerol + D-Galactose (R04470, EC 3.2.1.22). Catalysed by alpha-galactosidase: G7051_00780.
- D-Glycerate => 2-Phospho-D-glycerate. D-Glycerate + ATP <=> 2-Phospho-D-glycerate + ADP (R08572, EC 2.7.1.165). Catalysed by glycerate 2-kinase: G7051_16160.
- Glycerol <=> D-Glyceraldehyde. Glycerol + NADP+ <=> D-Glyceraldehyde + NADPH + H+ (R01041, EC 1.1.1.2). Catalysed by alcohol dehydrogenase (NADP+): G7051_08760, G7051_14645.

This pathway is Glycerolipid metabolism - Dysgonomonas sp. HDW5B.
KEGG pathway dyh00561
Class: Metabolism > Lipid metabolism
